One subsystem of MAGs_co_1366 (ParkinsonLab/ChickenGIT_modeling), a genome-scale metabolic model of an organism or community that the file does not name: 6 reactions and 5 genes.

reaction | equation | compartment | EC | gene rule | PMID
(R)-3-Hydroxytetradecanoly-[acyl-carrier-protein]:UDP-N-acetyl-glucosamine 3-O-(3-hydroxytetradecanoyl)transferase | UDP-N-acetylglucosamine + HMA => UDP-3-O-(beta-hydroxymyristoyl)-N-acetylglucosamine + ACP | cytosol | 2.3.1.129 | MAGs_co_1366_fna25_11813_11019 | -
UDP-3-O-[(3R)-3-hydroxymyristoyl]-N-acetylglucosamine amidohydrolase | H2O + UDP-3-O-(beta-hydroxymyristoyl)-N-acetylglucosamine <=> Acetate + UDP-3-O-(beta-hydroxymyristoyl)-D-glucosamine | cytosol | 3.5.1.108 | MAGs_co_1366_fna29_9390_8545 | -
(3R)-3-hydroxymyristoyl-[acyl-carrier protein]:UDP-3-O-[(3R)-3-hydroxymyristoyl]-alpha-D-glucosamine N-acetyltransferase | UDP-3-O-(beta-hydroxymyristoyl)-D-glucosamine + HMA => H+ + UDP-2,3-bis(3-hydroxytetradecanoyl)glucosamine + ACP | cytosol | 2.3.1.191 | - | -
UDP-2,3-bis[(3R)-3-hydroxymyristoyl]-alpha-D-glucosamine 2,3-bis[(3R)-3-hydroxymyristoyl]-beta-D-glucosaminyl 1-phosphate phosphohydrolase | H2O + UDP-2,3-bis(3-hydroxytetradecanoyl)glucosamine => 2 H+ + UMP + Lipid X | cytosol | 3.6.1.54 | MAGs_co_1366_fna25_10707_9892 | -
UDP-2,3-bis(3-hydroxytetradecanoyl)glucosamine:2,3-bis-(3-hydroxytetradecanoyl)-alpha-D-glucosaminyl-1-phosphate 2,3-bis(3-hydroxytetradecanoyl)-glucosaminyltransferase | UDP-2,3-bis(3-hydroxytetradecanoyl)glucosamine + Lipid X <=> UDP + Lipid A disaccharide | cytosol | 2.4.1.182 | MAGs_co_1366_fna25_9847_8705 | -
ATP:2,3,2',3'-tetrakis(3-hydroxytetradecanoyl)-D-glucosaminyl-beta-D-1,6-glucosaminyl-alpha-phosphate 4-O'-phosphotransferase | ATP + Lipid A disaccharide => H+ + ADP + Lipid IV(A) | cytosol | 2.7.1.130 | MAGs_co_1366_fna19_6282_5359 | -

Subsystem: lipid IVA biosynthesis